Exchange and demand reactions in an organism or community that the file does not name
Subsystem of SRR9219851.asm1 (Gibbons-Lab/2021_microbiome_course_data), a genome-scale metabolic model of an organism or community that the file does not name. It holds 442 reactions.

Boundary reactions, cytosol, leaves the system: 2-Octaprenyl-6-hydroxyphenol; P-Cresol; Heme O C49H56FeN4O5; Lipoate (protein bound); Siroheme; 4-Hydroxy-benzyl alcohol.
Boundary reactions, extracellular space, both ways: (R)-Propane-1,2-diol; (S)-Propane-1,2-diol; 1,4-alpha-D-glucan; 1,5-Diaminopentane; 2',3'-Cyclic AMP; 2',3'-Cyclic CMP; 2',3'-Cyclic GMP; 2',3'-Cyclic UMP; 2,3-diaminopropionate; 2,5-diketo-D-gluconate; Meso-2,6-Diaminoheptanedioate; 2-Aminoethylphosphonate; 2-Dehydro-3-deoxy-D-gluconate; 2 Hydroxymethyl phenol; N 2 methyl 3 5 dinitrophenyl 4 methyl 3 5 dinitroaniline; D-Glycerate 2-phosphate; 3,4-Dihydroxyphenylacetaldehyde; N N bis 3 5 dinitrotolyl amine; 3 AMP; 3 CMP; Guanosine 3 phosphate; 3 Hydroxy 4 acetylthiobutanoic acid; 3-hydroxycinnamic acid; 3 Hydroxyphenylacetic acid C8H8O3; 3-(3-hydroxy-phenyl)propionate; 3-Methylbutanoic acid; 3-Oxoadipate; 3-Phospho-D-glycerate; 3 UMP; 4-Aminobutanoate; 4-aminobenzoyl-glutamate; 4-Amino-5-hydroxymethyl-2-methylpyrimidine; 4 Hydroxyphenylacetic acid C8H8O3; 4-Hydroxyphenylacetaldehyde; 4-Hydroxyphenylacetate; Trans 4 Hydroxy L proline; 4-Hydroxy-L-threonine; 5-Dehydro-D-gluconate; 5'-deoxyribose; 5-Methylthio-5-deoxy-D-ribulose 1-phosphate; 5-Methylthio-D-ribose; 6 Aminopenicillanic acid; 6 acetylthiohexanoic acid; L-alanine-D-glutamate-meso-2,6-diaminoheptanedioate-D-alanine; L-alanine-D-glutamate-meso-2,6-diaminoheptanedioate; L-alanine-D-glutamate; L-alanine-L-glutamate; Acetate; Acetoacetate; Acetaldehyde; N-Acetyl-D-galactosamine 1-phosphate; N-Acetyl-D-galactosamine; N-Acetyl-D-glucosamine 1-phosphate; N-Acetyl-D-glucosamine; N-Acetyl-D-mannosamine; N-Acetylmuramate; N-Acetylneuraminate; Cis-Aconitate; O-Acetyl-L-serine; R Acetoin; Adenine; Adenosine; Agmatine; Aminoimidazole-riboside; 2-Oxoglutarate; Beta-Alanine; Ala L asp L; Ala L glu L; Ala-L-Thr-L; D-Alanine; L-Alanine; Ala-Gln; Ala-His; Ala-Leu; D-Alanyl-D-alanine; L-alanylglycine; L alaninylhistidine; L alaninylleucine; L alaninylthreonine; L alaninyltryptophan; D-Allose; Allantoin; AMP; N-Acetyl-D-glucosamine(anhydrous)N-Acetylmuramic acid; D Arabinose; L-Arabinose; Arbutin; L-Arginine; L-Ascorbate; L-Asparagine; Arsenite; Arsenate; L-Aspartate; Butyrate (n-C4:0); Butanesulfonate; Butanesulfonate; Benzoate; Calcium; L-Carnosine; Cellobiose; Cys Gly; Choline; Choline sulfate; N,N'-diacetylchitobiose; Citrate; Chloride; CMP; CO2; Carbon monoxide; Co2+; Coprogen; Coprogen unloaded (no Fe(III)); Creatine cytosol; L-Carnitine; Cytosine; Crotonobetaine; Copper; Cu+; Hydrogen cyanide; Cyanate; D-Cysteine; L-Cysteine; Cytidine; Diacetylchitobiose; Deoxyadenosine; DAMP; Decanoate (n-C10:0); DCMP; Deoxycytidine; Dodecanoate (n-C12:0); DGMP; Deoxyguanosine; Dihydroxyacetone; DIMP C10H12N4O7P; Deoxyinosine; Dimethyl sulfide; Dimethyl sulfoxide; Dopamine; Deoxyribose; DTMP; DUMP; Deoxyuridine; 1-deoxy-D-xylulose; Enterochelin; Ethanolamine; Ethanesulfonate; Ethanesulfonate; Ethanol; D-Fructose 6-phosphate; Flavin adenine dinucleotide oxidized.
Boundary reactions, extracellular space, both ways: Formaldehyde; Fe2+; Iron (Fe3+); Fe(III)dicitrate; 2-3-dihydroxybenzoylserine trimer-Fe-III; Ferric 2,3-dihydroxybenzoylserine; Fe(III)hydroxamate; Fe(III)hydoxamate, unloaded; Ferrypyoverdine P putida KT2440 specific; Fe-enterobactin; Generic ferrioxamine-Fe-III; Ferroxamine minus Fe(3); FMN C17H19N4O9P; Folate; Formate; Formamide; D-Fructose; D-Fructuronate; L-Fucose; Fumarate; D-Glucose 1-phosphate; Sn-Glycero-3-phosphocholine; Sn-Glycero-3-phosphoethanolamine; Glycerophosphoglycerol; Sn-Glycero-3-phospho-1-inositol; Glycerophosphoserine; D-Glucose 6-phosphate; Alpha-D-Galactose 1-phosphate; Beta D-Galactose; D-Galactose; D Galactosamine C6H13NO5; D-Galactarate; D-Galactonate; L-Galactonate; D Galactarate; Galactitol; D-Galacturonate; D-Glucosamine 6-phosphate; D-Glucosamine; GDP; D-Glucose; Alpha D-glucose; D-Gluconate; D-Glucarate; D-Glucuronate 1-phosphate; D-Glucuronate; L-Glutamine; L-Glutamate; Beta-1,3/1,4-glucan (Barley, n=4, Glc beta1->3,4 Glc); Beta-1,3/1,4-glucan (Barley, n=6, Glc beta1->3,4 Glc); Gly asn L; Gly asp L; Gly-Cys; Glycine; Gly-Gln; Gly glu L; Gly-Leu; Gly-Met; Gly-Phe; Gly pro L C7H12N2O3; Gly-Tyr; D-Glyceraldehyde; Glycine betaine; Glycerol 2-phosphate; Glycerol 3-phosphate; (R)-Glycerate; Glycerol; Glycolate; L glycinylglutamine; L glycinylglutamate; Glycylglycine; Glycine-glycine-glutamine tripeptide; L Glycinylmethionine; Glycylphenylalanine; L glycinylserine; GMP; Guanosine; Oxidized glutathione; Reduced glutathione; GTP; Guanine; Hydrogen; Hydrogen peroxide; H2O; Hydrogen sulfide; H+; Hexadecanoate (n-C16:0); Hexadecenoate (n-C16:1); Hexanesulfonate; L-Histidine; L histidinylglycine; L histidinylhistidine; L-Homoserine; Heptanoate; Hydroquinone; Hexanoate (n-C6:0); Hypoxanthine; Isobutanol; Isocitrate; L-Idonate; L-Isoleucine; IMP; Indole; Myo-Inositol; Inosine; Isethionic acid; Iron bound extracellular staphyloferrin A; Iron bound extracellular staphyloferrin B; Isethionate; Potassium; D-Lactate; L-Lactate; Lactose; L-Leucine; Leucylleucine; Lipoate; Laminaribiose; Linoleic acid (all cis C18:2) n-6; L-Lysine; Lysine-glutamine-glycine tripeptide; L-Lyxose; M-Xylene; Alpha Methyl D glucoside; D-Malate; L-Malate; Maltose; Maltoheptaose; Maltohexaose; Maltopentaose; Maltotriose; Maltotetraose; D-Mannose 6-phosphate; D-Mannose; 2(alpha-D-Mannosyl)-D-glycerate; Beta Methylglucoside; Melibiose; Methanol; Met L ala L C8H16N2O3S; D-Methionine; L-Methionine; 1-O-methyl-Beta-D-glucuronate; L methionine R oxide; L Methionine S oxide; L-methionine-R-sulfoxide; L-Methionine Sulfoxide; Magnesium; Myo-Inositol hexakisphosphate; S-Methyl-L-methionine; Manganese; D-Mannitol.
Boundary reactions, extracellular space, both ways: Molybdate; Methanesulfonate; (2R,4S)-2-methyl-2,3,3,4-tetrahydroxytetrahydrofuran; Nitrous oxide; Nicotinate; Ammonium; NMN; Nitrite; Nitrate; Nitric oxide; Nonanoate; O2; Superoxide anion; Oxaloacetate; Octadecanoate (n-C18:0); Octadecenoate (n-C18:1); Octanoate (n-C8:0); D-Ornithine; L Ornithine; Ornithine; Orotate; P-methyltoluene; Phenylacetic acid; Phenylacetaldehyde; Phenylethyl alcohol; Phenethylamine; Penicillin G C16H18N2O4S; Pentanesulfonate; Phosphoenolpyruvate; L-Phenylalanine; 10 Phenyldecanoic acid; 7 Phenylheptanoic acid; 6 Phenylhexanoic acid; Protoheme; 9 Phenylnonanoic acid; 8 Phenyloctanoic acid; 5 phenylvaleric acid; Phosphate; (R)-Pantothenate; Propionate (n-C3:0); Propanal; Phosphonate; Diphosphate; Phenylpropanoate; Phosphonate; L-Proline; L-Prolinylglycine; Proline-histidine-glutamine tripeptide; O-Phospho-L-serine; Pseudouridine; Pentanoate; Putrescine; Petroselaidic acid; Pyridoxamine; Pyridoxal; Pyridoxine; Pyoverdine P putida specific; Pyruvate; Quinate; Alpha-D-Ribose 5-phosphate; Raffinose; D-Ribose; Riboflavin C17H20N4O6; L-Rhamnose; N Ribosylnicotinamide; Sulfur; Salicylate; Salmochelin-S4; Salmochelin-S4-Fe-III; Salicin; D-Sorbitol; Selenate; D-Serine; L-Serine; Serine-glutamine-glycine tripeptide; Siroheme; Shikimate; Selenite; Sulfite; Sulfate; Spermidine; Staphyloferrin A; Staphyloferrin B; Succinate; Sucrose; Sulfoacetate; Sulfoacetate; D-Tagatose; D-tartrate; L-tartrate; Taurine; Thiocyanate; Tetrathionate; Tagatose; Thiamin; L-Threonine; L-Threonine O-3-phosphate; Thymine; Thymidine; Trimethylamine; Trimethylamine N-oxide; 2 4 6 Trinitrotoluene; Toluene; Trehalose; L-Tryptophan; Thiosulfate; Tetradecanoate (n-C14:0); Tetradecenoate (n-C14:1); Trithionate; Tyramine; L-Tyrosine; Phosphotyrosine; UDP-N-acetyl-D-glucosamine; Undecaprenyl diphosphate; Undecaprenyl phosphate; UDP-N-acetyl-D-galactosamine; UDPglucose; UDPgalactose; UDP-D-glucuronate; UMP; Uracil; Urate; Urea; Uridine; Vaccenic acid; D Valine; L-Valine; Xanthine; Xanthosine 5'-phosphate; Xanthosine; Xylotriose; D-Xylose; Xylan (4 backbone units, 1 glcur side chain); Xylobiose; L-Xylulose; Zinc.